KBase model GCF_000010165.1: Valine, leucine and isoleucine degradation
Organism: Brevibacillus brevis NBRC 100599
22 reactions and 29 genes.
The model file names no subsystems; reactions are grouped by the subsystem or pathway that their identifiers have in BiGG, VMH, KEGG or MetaCyc, so a group may be only a fragment of its pathway.

1. (2S,3S)-3-hydroxy-2-methylbutanoyl-CoA:NAD+ oxidoreductase (rxn02933_c0), EC 1.1.1.178, 1.1.1.35
   NAD + 2-methyl-3-hydroxy-butyryl-CoA <-> NADH + H+ + 2-Methylacetoacetyl-CoA  (cytosol)
   Genes: BBR47_RS23250 and BBR47_RS25005 and BBR47_RS24495

2. acetyl-CoA:propanoyl-CoA 2-C-acetyltransferase (rxn00676_c0), EC 2.3.1.16, 2.3.1.9
   Acetyl-CoA + Propionyl-CoA <-> CoA + 2-Methylacetoacetyl-CoA  (cytosol)
   Genes: BBR47_RS27495 or (BBR47_RS24490 and BBR47_RS27290 and BBR47_RS24990 and BBR47_RS08660 and BBR47_RS11290 and BBR47_RS24995)

3. 2-methylpropanoyl-CoA:enzyme N6-(dihydrolipoyl)lysine S-(2-methylpropanoyl)transferase (rxn01925_c0), EC 2.3.1.168
   Dihydrolipoamide + Isobutyryl-CoA <-> CoA + S-(2-Methylpropionyl)-dihydrolipoamide  (cytosol)
   Genes: BBR47_RS12120 and BBR47_RS14015

4. rxn07431 (rxn07431_c0), EC 1.2.4.4
   Lipoamide + 2-Methyl-1-hydroxypropyl-TPP <-> TPP + S-(2-Methylpropionyl)-dihydrolipoamide  (cytosol)
   Genes: BBR47_RS12115 and BBR47_RS12110 and BBR47_RS14010 and BBR47_RS14005

5. rxn07434 (rxn07434_c0), EC 1.2.4.4
   TPP + H+ + 3MOP -> CO2 + 2-Methyl-1-hydroxybutyl-TPP  (cytosol)
   Genes: BBR47_RS12115 and BBR47_RS12110 and BBR47_RS14010 and BBR47_RS14005

6. rxn07435 (rxn07435_c0), EC 1.2.4.4
   Lipoamide + 2-Methyl-1-hydroxybutyl-TPP <-> TPP + S-(2-Methylbutanoyl)-dihydrolipoamide-E  (cytosol)
   Genes: BBR47_RS12115 and BBR47_RS12110 and BBR47_RS14010 and BBR47_RS14005

7. rxn07433 (rxn07433_c0), EC 1.2.4.4
   Lipoamide + 3-Methyl-1-hydroxybutyl-TPP <-> TPP + S-(3-Methylbutanoyl)-dihydrolipoamide-E  (cytosol)
   Genes: BBR47_RS12115 and BBR47_RS12110 and BBR47_RS14010 and BBR47_RS14005

8. rxn07430 (rxn07430_c0), EC 1.2.4.4
   TPP + H+ + 3-Methyl-2-oxobutanoate -> CO2 + 2-Methyl-1-hydroxypropyl-TPP  (cytosol)
   Genes: BBR47_RS12115 and BBR47_RS12110 and BBR47_RS14010 and BBR47_RS14005

9. rxn07432 (rxn07432_c0), EC 1.2.4.4
   TPP + H+ + 4MOP -> CO2 + 3-Methyl-1-hydroxybutyl-TPP  (cytosol)
   Genes: BBR47_RS12115 and BBR47_RS12110 and BBR47_RS14010 and BBR47_RS14005

10. 3-methylbutanoyl-CoA:enzyme N6-(dihydrolipoyl)lysine S-(3-methylbutanoyl)transferase (rxn06586_c0), EC 2.3.1.168
   Dihydrolipoamide + Isovaleryl-CoA <-> CoA + S-(3-Methylbutanoyl)-dihydrolipoamide-E  (cytosol)
   Genes: BBR47_RS12120 and BBR47_RS14015

11. (S)-2-methylbutanoyl-CoA:enzyme N6-(dihydrolipoyl)lysine S-(2-methylbutanoyl)transferase (rxn06335_c0), EC 2.3.1.168
   Dihydrolipoamide + 2-Methylbutyryl-CoA <-> CoA + S-(2-Methylbutanoyl)-dihydrolipoamide-E  (cytosol)
   Genes: BBR47_RS12120 and BBR47_RS14015

12. (S)-3-Hydroxy-3-methylglutaryl-CoA hydro-lyase (trans-3-methylglutaconyl-CoA-forming) (rxn01504_c0), EC 4.2.1.18
   HMG-CoA <-> H2O + 3-Methylglutaconyl-CoA  (cytosol)
   Genes: BBR47_RS19310

13. 3-Methylcrotonoyl-CoA:carbon-dioxide ligase (ADP-forming) (rxn02889_c0), EC 6.4.1.4
   ATP + H2CO3 + Dimethylacryloyl-CoA <-> ADP + Phosphate + H+ + 3-Methylglutaconyl-CoA  (cytosol)
   Genes: BBR47_RS19305

14. L-Isoleucine:2-oxoglutarate aminotransferase (rxn01575_c0), EC 2.6.1.42
   2-Oxoglutarate + L-Isoleucine <-> L-Glutamate + 3MOP  (cytosol)
   Genes: BBR47_RS08240

15. L-Valine:2-oxoglutarate aminotransferase (rxn00903_c0), EC 2.6.1.42, 2.6.1.6
   2-Oxoglutarate + L-Valine <-> L-Glutamate + 3-Methyl-2-oxobutanoate  (cytosol)
   Genes: BBR47_RS08240

16. L-Leucine:2-oxoglutarate aminotransferase (rxn00806_c0), EC 2.6.1.42, 2.6.1.6, 2.6.1.67
   2-Oxoglutarate + L-Leucine <-> L-Glutamate + 4MOP  (cytosol)
   Genes: BBR47_RS08240

17. L-leucine:NAD+ oxidoreductase(deaminating) (rxn00804_c0), EC 1.4.1.9
   H2O + NAD + L-Leucine <-> NADH + NH3 + H+ + 4MOP  (cytosol)
   Genes: BBR47_RS12100

18. L-Valine:NAD+ oxidoreductase(deaminating) (rxn01045_c0), EC 1.4.1.-, 1.4.1.23, 1.4.1.9
   H2O + NAD + L-Valine <-> NADH + NH3 + H+ + 3-Methyl-2-oxobutanoate  (cytosol)
   Genes: BBR47_RS12100

19. (S)-3-Hydroxyisobutyryl-CoA hydro-lyase (rxn02949_c0), EC 4.2.1.17
   H2O + Methacrylyl-CoA <-> (S)-3-Hydroxyisobutyryl-CoA  (cytosol)
   Genes: BBR47_RS19340 and BBR47_RS14480 and BBR47_RS13895 and BBR47_RS08680 and BBR47_RS25025 and BBR47_RS25010 and BBR47_RS18750

20. (2S,3S)-3-Hydroxy-2-methylbutanoyl-CoA hydro-liase (rxn02934_c0), EC 4.2.1.17
   2-methyl-3-hydroxy-butyryl-CoA <-> H2O + Tiglyl-CoA  (cytosol)
   Genes: (BBR47_RS19340 and BBR47_RS14480 and BBR47_RS13895 and BBR47_RS08680 and BBR47_RS25025 and BBR47_RS25010 and BBR47_RS18750) or BBR47_RS24495

21. Methylmalonyl-CoA epimerase (rxn01996_c0), EC 5.1.99.1
   L-methylmalonyl-CoA <-> D-methylmalonyl-CoA  (cytosol)
   Genes: BBR47_RS12130

22. (R)-Methylmalonyl-CoA CoA-carbonylmutase (rxn00602_c0), EC 5.4.99.2
   L-methylmalonyl-CoA <-> Succinyl-CoA  (cytosol)
   Genes: BBR47_RS27470